Fatty acid biosynthesis in Haliscomenobacter hydrossis (strain ATCC 27775 / DSM 1100 / LMG 10767 / O)
Subsystem of Path2Models BMID000000141125, a genome-scale metabolic model of Haliscomenobacter hydrossis (strain ATCC 27775 / DSM 1100 / LMG 10767 / O). It holds 45 reactions and 20 genes.
The model assigns no subsystems; reactions are grouped by the KEGG pathway of their KEGG reaction, so a group may be only a fragment of its pathway. Arrows are two-way because the pipeline did not curate directions.

- Oleoyl-[acyl-carrier protein] + 2 H2O + an oxidized electron acceptor ⇌ Octadecanoyl-[acyl-carrier protein] + AH2 + dioxygen in the intracellular. Acyl-[acyl-carrier-protein],hydrogen-donor:oxygen oxidoreductase (EC 1.14.19.2), encoded by Halhy_6519.
- H(+) + NADH(2-) + (2E)-Octadecenoyl-[acp] ⇌ Octadecanoyl-[acyl-carrier protein] + NAD(+) in the intracellular. R07765 (EC 1.3.1.93), encoded by Halhy_4515.
- H(+) + NADH(2-) + trans-Hexadec-2-enoyl-[acp] ⇌ NAD(+) + palmitoyl-[acyl-carrier protein] in the intracellular. Hexadecanoyl-[acyl-carrier protein]:malonyl-CoA C-acyltransferase(decarboxylating, oxoacyl- and enoyl-reducing) (EC 1.3.1.9, 2.3.1.86), encoded by Halhy_4515.
- CO(2) + 3-Oxostearoyl-[acp] + holo-[acyl-carrier protein] ⇌ carboxyacetyl-[acyl-carrier protein] + palmitoyl-[acyl-carrier protein] in the intracellular. R07762 (EC 2.3.1.179, 2.3.1.199, 2.3.1.41), encoded by Halhy_2560.
- 2 H2O + an oxidized electron acceptor + Hexadecenoyl-[acyl-carrier protein] ⇌ AH2 + dioxygen + palmitoyl-[acyl-carrier protein] in the intracellular. R08161 (EC 1.14.19.2), encoded by Halhy_6519.
- H(+) + trans-Hexadec-2-enoyl-[acp] + NADPH ⇌ NADP(+) + palmitoyl-[acyl-carrier protein] in the intracellular. Hexadecanoyl-[acyl-carrier protein:malonyl-CoA C-acyltransferase(decarboxylating, oxoacyl- and enoyl-reducing and thioester-hydrolysing) (EC 1.3.1.10, 2.3.1.85), encoded by Halhy_4515.
- H(+) + 3-Oxostearoyl-[acp] + NADPH ⇌ 3-Hydroxyoctadecanoyl-[acp] + NADP(+) in the intracellular. R07763 (EC 1.1.1.100), encoded by Halhy_1942 or Halhy_2684 or Halhy_4138 or Halhy_4502.
- H(+) + 3-oxopalmitoyl-[acyl-carrier protein] + NADPH ⇌ (3R)-3-Hydroxypalmitoyl-[acyl-carrier protein] + NADP(+) in the intracellular. (3R)-3-Hydroxypalmitoyl-[acyl-carrier-protein]:NADP+ oxidoreductase (EC 1.1.1.100, 2.3.1.85, 2.3.1.86), encoded by Halhy_1942 or Halhy_2684 or Halhy_4138 or Halhy_4502.
- H2O + trans-Hexadec-2-enoyl-[acp] ⇌ (3R)-3-Hydroxypalmitoyl-[acyl-carrier protein] in the intracellular. (3R)-3-Hydroxypalmitoyl-[acyl-carrier-protein] hydro-lyase (EC 2.3.1.85, 2.3.1.86, 4.2.1.59, 4.2.1.61), encoded by Halhy_4709.
- H(+) + 3-Oxotetradecanoyl-[acp] + NADPH ⇌ (3R)-3-Hydroxytetradecanoyl-[acyl-carrier protein] + NADP(+) in the intracellular. (3R)-3-Hydroxytetradecanoyl-[acyl-carrier-protein]:NADP+ oxidoreductase (EC 1.1.1.100, 2.3.1.85, 2.3.1.86), encoded by Halhy_1942 or Halhy_2684 or Halhy_4138 or Halhy_4502.
- H2O + trans-Tetradec-2-enoyl-[acp] ⇌ (3R)-3-Hydroxytetradecanoyl-[acyl-carrier protein] in the intracellular. (3R)-3-Hydroxypalmitoyl-[acyl-carrier-protein] hydro-lyase (EC 2.3.1.85, 2.3.1.86, 4.2.1.59, 4.2.1.61), encoded by Halhy_4709.
- H(+) + 3-Oxododecanoyl-[acp] + NADPH ⇌ (R)-3-Hydroxydodecanoyl-[acp] + NADP(+) in the intracellular. (3R)-3-Hydroxydodecanoyl-[acyl-carrier-protein]:NADP+ oxidoreductase (EC 1.1.1.100, 2.3.1.85, 2.3.1.86), encoded by Halhy_1942 or Halhy_2684 or Halhy_4138 or Halhy_4502.
- H2O + trans-Dodec-2-enoyl-[acp] ⇌ (R)-3-Hydroxydodecanoyl-[acp] in the intracellular. (3R)-3-Hydroxybutanoyl-[acyl-carrier-protein] hydro-lyase (EC 2.3.1.85, 2.3.1.86, 4.2.1.58, 4.2.1.59, 4.2.1.60, 4.2.1.61), encoded by Halhy_4709.
- H(+) + 3-Oxodecanoyl-[acp] + NADPH ⇌ (3R)-3-Hydroxydecanoyl-[acyl-carrier protein] + NADP(+) in the intracellular. (3R)-3-Hydroxydecanoyl-[acyl-carrier-protein]:NADP+ oxidoreductase (EC 1.1.1.100, 2.3.1.85, 2.3.1.86), encoded by Halhy_1942 or Halhy_2684 or Halhy_4138 or Halhy_4502.
- H2O + trans-Dec-2-enoyl-[acp] ⇌ (3R)-3-Hydroxydecanoyl-[acyl-carrier protein] in the intracellular. (3R)-3-Hydroxybutanoyl-[acyl-carrier-protein] hydro-lyase (EC 2.3.1.85, 2.3.1.86, 4.2.1.58, 4.2.1.59, 4.2.1.60, 4.2.1.61), encoded by Halhy_4709.
- H(+) + 3-Oxooctanoyl-[acp] + NADPH ⇌ (3R)-3-Hydroxyoctanoyl-[acyl-carrier protein] + NADP(+) in the intracellular. (3R)-3-Hydroxyoctanoyl-[acyl-carrier-protein]:NADP+ oxidoreductase (EC 1.1.1.100, 2.3.1.85, 2.3.1.86), encoded by Halhy_1942 or Halhy_2684 or Halhy_4138 or Halhy_4502.
- H2O + trans-Oct-2-enoyl-[acp] ⇌ (3R)-3-Hydroxyoctanoyl-[acyl-carrier protein] in the intracellular. (3R)-3-Hydroxybutanoyl-[acyl-carrier-protein] hydro-lyase (EC 2.3.1.85, 2.3.1.86, 4.2.1.58, 4.2.1.59, 4.2.1.61), encoded by Halhy_4709.
- H(+) + 3-Oxohexanoyl-[acp] + NADPH ⇌ (R)-3-Hydroxyhexanoyl-[acp] + NADP(+) in the intracellular. (3R)-3-Hydroxyhexanoyl-[acyl-carrier-protein]:NADP+ oxidoreductase (EC 1.1.1.100, 2.3.1.85, 2.3.1.86), encoded by Halhy_1942 or Halhy_2684 or Halhy_4138 or Halhy_4502.
- H2O + trans-Hex-2-enoyl-[acp] ⇌ (R)-3-Hydroxyhexanoyl-[acp] in the intracellular. (3R)-3-Hydroxybutanoyl-[acyl-carrier-protein] hydro-lyase (EC 2.3.1.85, 2.3.1.86, 4.2.1.58, 4.2.1.59), encoded by Halhy_4709.
- H(+) + acetoacetyl-[acyl-carrier protein] + NADPH ⇌ NADP(+) + (3R)-3-Hydroxybutanoyl-[acyl-carrier protein] in the intracellular. (3R)-3-Hydroxybutanoyl-[acyl-carrier protein]:NADP+ oxidoreductase (EC 1.1.1.100, 2.3.1.85, 2.3.1.86), encoded by Halhy_1942 or Halhy_2684 or Halhy_4138 or Halhy_4502.
- H2O + But-2-enoyl-[acyl-carrier protein] ⇌ (3R)-3-Hydroxybutanoyl-[acyl-carrier protein] in the intracellular. (3R)-3-Hydroxybutanoyl-[acyl-carrier-protein] hydro-lyase (EC 4.2.1.58, 4.2.1.59), encoded by Halhy_4709.
- H(+) + trans-Tetradec-2-enoyl-[acp] + NADPH ⇌ NADP(+) + myristoyl-[acyl-carrier protein] in the intracellular. Tetradecanoyl-[acyl-carrier protein]:malonyl-CoA C-acyltransferase(decarboxylating, oxoacyl- and enoyl-reducing and thioester-hydrolysing) (EC 1.3.1.10, 2.3.1.85), encoded by Halhy_4515.
- CO(2) + 3-oxopalmitoyl-[acyl-carrier protein] + holo-[acyl-carrier protein] ⇌ carboxyacetyl-[acyl-carrier protein] + myristoyl-[acyl-carrier protein] in the intracellular. Tetradecanoyl-[acyl-carrier protein]:malonyl-[acyl-carrier-protein] C-acyltransferase (decarboxylating) (EC 2.3.1.179, 2.3.1.180, 2.3.1.41, 2.3.1.85, 2.3.1.86), encoded by Halhy_2560.
- acetyl-[acyl-carrier protein] + carboxyacetyl-[acyl-carrier protein] ⇌ acetoacetyl-[acyl-carrier protein] + CO(2) + holo-[acyl-carrier protein] in the intracellular. Acyl-[acyl-carrier-protein]:malonyl-[acyl-carrier-protein] C-acyltransferase (decarboxylating) (EC 2.3.1.179, 2.3.1.180, 2.3.1.41, 2.3.1.85, 2.3.1.86), encoded by Halhy_1938 or Halhy_2518 or Halhy_2608 or Halhy_6121 or Halhy_2560.
- CoA + acetyl-[acyl-carrier protein] ⇌ acetyl-CoA(4-) + holo-[acyl-carrier protein] in the intracellular. acetyl-CoA:[acyl-carrier-protein] S-acetyltransferase (EC 2.3.1.179, 2.3.1.180, 2.3.1.38, 2.3.1.41, 2.3.1.85, 2.3.1.86), encoded by Halhy_1938 or Halhy_2518 or Halhy_2608 or Halhy_6121.
- CO(2) + 3-Oxotetradecanoyl-[acp] + holo-[acyl-carrier protein] ⇌ carboxyacetyl-[acyl-carrier protein] + a dodecanoyl-[acp] in the intracellular. dodecanoyl-[acyl-carrier-protein]:malonyl-[acyl-carrier-protein] C-acyltransferase (decarboxylating) (EC 2.3.1.179, 2.3.1.180, 2.3.1.41, 2.3.1.85, 2.3.1.86), encoded by Halhy_2560.
- H(+) + NADH(2-) + trans-Dodec-2-enoyl-[acp] ⇌ a dodecanoyl-[acp] + NAD(+) in the intracellular. Dodecanoyl-[acyl-carrier protein]:malonyl-CoA C-acyltransferase(decarboxylating, oxoacyl- and enoyl-reducing) (EC 1.3.1.9, 2.3.1.86), encoded by Halhy_4515.
- H(+) + trans-Dodec-2-enoyl-[acp] + NADPH ⇌ NADP(+) + a dodecanoyl-[acp] in the intracellular. Dodecanoyl-[acyl-carrier protein]: malonyl-CoA C-acyltransferase(decarboxylating, oxoacyl- and enoyl-reducing and thioester-hydrolysing) (EC 1.3.1.10, 2.3.1.85), encoded by Halhy_4515.
- H2O + a dodecanoyl-[acp] ⇌ H(+) + laurate + holo-[acyl-carrier protein] in the intracellular. Dodecanoyl-[acyl-carrier-protein] hydrolase (EC 3.1.2.14, 3.1.2.21), no gene assigned.
- CO(2) + 3-Oxododecanoyl-[acp] + holo-[acyl-carrier protein] ⇌ decanoyl-[acyl-carrier protein] + carboxyacetyl-[acyl-carrier protein] in the intracellular. Decanoyl-[acyl-carrier protein]:malonyl-[acyl-carrier-protein] C-acyltransferase (decarboxylating) (EC 2.3.1.179, 2.3.1.180, 2.3.1.41, 2.3.1.85, 2.3.1.86), encoded by Halhy_2560.
- H(+) + NADH(2-) + trans-Dec-2-enoyl-[acp] ⇌ decanoyl-[acyl-carrier protein] + NAD(+) in the intracellular. Decanoyl-[acyl-carrier protein]:malonyl-CoA C-acyltransferase(decarboxylating, oxoacyl- and enoyl-reducing) (EC 1.3.1.9, 2.3.1.86), encoded by Halhy_4515.
- H(+) + trans-Dec-2-enoyl-[acp] + NADPH ⇌ decanoyl-[acyl-carrier protein] + NADP(+) in the intracellular. Decanoyl-[acyl-carrier protein]:malonyl-CoA C-acyltransferase(decarboxylating, oxoacyl- and enoyl-reducing and thioester-hydrolysing) (EC 1.3.1.10, 2.3.1.85), encoded by Halhy_4515.
- H(+) + trans-Oct-2-enoyl-[acp] + NADPH ⇌ NADP(+) + octanoyl-[acyl-carrier protein] in the intracellular. Octanoyl-[acyl-carrier protein]:malonyl-CoA C-acyltransferase(decarboxylating, oxoacyl- and enoyl-reducing and thioester-hydrolysing) (EC 1.3.1.10, 2.3.1.85), encoded by Halhy_4515.
- H(+) + trans-Hex-2-enoyl-[acp] + NADPH ⇌ Hexanoyl-[acp] + NADP(+) in the intracellular. Hexanoyl-[acyl-carrier protein]:oxoacyl- and enoyl-reducing and thioester-hydrolysing) (EC 1.3.1.10, 2.3.1.85), encoded by Halhy_4515.
- CO(2) + 3-Oxooctanoyl-[acp] + holo-[acyl-carrier protein] ⇌ carboxyacetyl-[acyl-carrier protein] + Hexanoyl-[acp] in the intracellular. hexanoyl-[acyl-carrier protein]:malonyl-[acyl-carrier-protein] C-acyltransferase (decarboxylating) (EC 2.3.1.179, 2.3.1.180, 2.3.1.41, 2.3.1.85, 2.3.1.86), encoded by Halhy_2560.
- H(+) + NADH(2-) + trans-Hex-2-enoyl-[acp] ⇌ Hexanoyl-[acp] + NAD(+) in the intracellular. Hexanoyl-[acyl-carrier protein]:malonyl-CoA C-acyltransferase(decarboxylating, oxoacyl- and enoyl-reducing) (EC 1.3.1.9, 2.3.1.86), encoded by Halhy_4515.
- H(+) + NADH(2-) + trans-Tetradec-2-enoyl-[acp] ⇌ myristoyl-[acyl-carrier protein] + NAD(+) in the intracellular. Tetradecanoyl-[acyl-carrier protein]:malonyl-CoA C-acyltransferase(decarboxylating, oxoacyl- and enoyl-reducing) (EC 1.3.1.9, 2.3.1.86), encoded by Halhy_4515.
- H(+) + NADH(2-) + trans-Oct-2-enoyl-[acp] ⇌ NAD(+) + octanoyl-[acyl-carrier protein] in the intracellular. Octanoyl-[acyl-carrier protein]:malonyl-CoA C-acyltransferase(decarboxylating, oxoacyl- and enoyl-reducing) (EC 1.3.1.9, 2.3.1.86), encoded by Halhy_4515.
- H(+) + NADH(2-) + But-2-enoyl-[acyl-carrier protein] ⇌ Butyryl-[acp] + NAD(+) in the intracellular. Butyryl-[acyl-carrier protein]:malonyl-CoA C-acyltransferase(decarboxylating, oxoacyl- and enoyl-reducing) (EC 1.3.1.9, 2.3.1.86), encoded by Halhy_4515.
- CO(2) + 3-Oxohexanoyl-[acp] + holo-[acyl-carrier protein] ⇌ carboxyacetyl-[acyl-carrier protein] + Butyryl-[acp] in the intracellular. butyryl-[acyl-carrier protein]:malonyl-[acyl-carrier-protein] C-acyltransferase (decarboxylating) (EC 2.3.1.179, 2.3.1.180, 2.3.1.41, 2.3.1.85, 2.3.1.86), encoded by Halhy_2560.
- H(+) + But-2-enoyl-[acyl-carrier protein] + NADPH ⇌ Butyryl-[acp] + NADP(+) in the intracellular. Butyryl-[acyl-carrier protein]:malonyl-CoA C-acyltransferase(decarboxylating, oxoacyl- and enoyl-reducing and thioester-hydrolysing) (EC 1.3.1.10), encoded by Halhy_4515.
- CO(2) + 3-Oxodecanoyl-[acp] + holo-[acyl-carrier protein] ⇌ carboxyacetyl-[acyl-carrier protein] + octanoyl-[acyl-carrier protein] in the intracellular. Octanoyl-[acyl-carrier protein]:malonyl-[acyl-carrier-protein] C-acyltransferase (decarboxylating) (EC 2.3.1.179, 2.3.1.180, 2.3.1.41, 2.3.1.85, 2.3.1.86), encoded by Halhy_2560.
- CoA + carboxyacetyl-[acyl-carrier protein] ⇌ malonyl-CoA(5-) + holo-[acyl-carrier protein] in the intracellular. Malonyl-CoA:[acyl-carrier-protein] S-malonyltransferase (EC 2.3.1.0, 2.3.1.39, 2.3.1.85, 2.3.1.86), encoded by Halhy_1086.
- H(+) + malonyl-CoA(5-) + ADP + phosphate ⇌ acetyl-CoA(4-) + ATP + bicarbonate in the intracellular. Acetyl-CoA:carbon-dioxide ligase (ADP-forming) (EC 6.4.1.2), encoded by Halhy_2515 or Halhy_2516 or Halhy_3770 or Halhy_5629.
- diphosphate(3-) + AMP + palmitoyl-CoA ⇌ palmitate + CoA + ATP in the intracellular. Palmitate:CoA ligase (AMP-forming) (EC 6.2.1.12, 6.2.1.3), encoded by Halhy_3046 or Halhy_3335 or Halhy_4635.

Genes: Halhy_6519, Halhy_4515, Halhy_2560, Halhy_1942, Halhy_2684, Halhy_4138, Halhy_4502, Halhy_1938, Halhy_2518, Halhy_2608, Halhy_6121, Halhy_4709, Halhy_1086, Halhy_3046, Halhy_3335, Halhy_4635, Halhy_2515, Halhy_2516, Halhy_3770, Halhy_5629